iPiccel954 (pnnl/p_celeri_GEM): Transport, mitochondrial
Organism: an organism or community that the file does not name
84 reactions and 26 genes.

reaction | equation | compartment | EC | gene rule | PMID
1-Aminocyclopropane-1-carboxylate transport, mitochondria | 1-Aminocyclopropane-1-carboxylate [cytosol] → 1-Aminocyclopropane-1-carboxylate [mitochondrion] | several | - | - | -
2,3-Dihydroxy-3-methylbutanoate transport, mitochondria | (R)-2,3-Dihydroxy-3-methylbutanoate [cytosol] ⇌ (R)-2,3-Dihydroxy-3-methylbutanoate [mitochondrion] | several | - | - | -
2-Dehydropantoate transport, mitochondria | 2-Dehydropantoate [cytosol] → 2-Dehydropantoate [mitochondrion] | several | - | - | -
glycerate transport, mitochondria | D-Glycerate 2-phosphate [mitochondrion] → D-Glycerate 2-phosphate [cytosol] | several | - | - | -
3-(4-hydroxyphenyl)pyruvate mitochondrial transport via proton symport | 3-(4-Hydroxyphenyl)pyruvate [cytosol] + H+ [cytosol] → 3-(4-Hydroxyphenyl)pyruvate [mitochondrion] + H+ [mitochondrion] | several | - | - | -
3-Methyl-2-oxopentanoate transport, diffusion, mitochondria | (S)-3-Methyl-2-oxopentanoate [cytosol] ⇌ (S)-3-Methyl-2-oxopentanoate [mitochondrion] | several | - | - | -
4-aminobutanoate transport via diffusion, mitochondria | 4-Aminobutanoate [cytosol] → 4-Aminobutanoate [mitochondrion] | several | - | - | -
Gamma-aminobutyric acid permease, mitochondrial | 4-Aminobutanoate [cytosol] + H+ [cytosol] → 4-Aminobutanoate [mitochondrion] + H+ [mitochondrion] | several | - | - | -
4-Methyl-2-oxopentanoate transport via diffusion, mitochondria | 4-Methyl-2-oxopentanoate [cytosol] ⇌ 4-Methyl-2-oxopentanoate [mitochondrion] | several | - | - | -
5-Formyltetrahydrofolate uptake carrier, mitochondria | 5-Formyltetrahydrofolate [cytosol] + H+ [cytosol] ⇌ 5-Formyltetrahydrofolate [mitochondrion] + H+ [mitochondrion] | several | - | GENE4066728 | -
5-Methylthioadenosine transport via diffusion, mitochondria | 5-Methylthioadenosine [cytosol] ⇌ 5-Methylthioadenosine [mitochondrion] | several | - | - | -
Acetoacetate transport via diffusion, mitochondria | Acetoacetate [cytosol] ⇌ Acetoacetate [mitochondrion] | several | - | - | -
Acetyl-CoA:CoA antiporter, mitochondrial | Acetyl-CoA [mitochondrion] + CoA [cytosol] → Acetyl-CoA [cytosol] + CoA [mitochondrion] | several | - | GENE4065068 | -
efflux pump for O-acetylserine, mitochondria | O-Acetyl-L-serine [mitochondrion] → O-Acetyl-L-serine [cytosol] | several | - | GENE4067960 | -
acetate transport, mitochondrial | Acetate [mitochondrion] → Acetate [cytosol] | several | - | - | -
beta-alanine transport, mitochondria | beta-Alanine [cytosol] ⇌ beta-Alanine [mitochondrion] | several | - | - | -
Allantoin permease, mitochondrial | Allantoin [cytosol] + H+ [cytosol] ⇌ Allantoin [mitochondrion] + H+ [mitochondrion] | several | - | - | -
allantoate transport via diffusion, mitochondria | Allantoate [cytosol] ⇌ Allantoate [mitochondrion] | several | - | - | -
S-Adenosylmethioninamine transport via diffusion, mitochondria | S-Adenosylmethioninamine [cytosol] ⇌ S-Adenosylmethioninamine [mitochondrion] | several | - | - | -
S-Adenosyl-L-methionine reversible transport, mitochondrial | S-Adenosyl-L-homocysteine [cytosol] + S-Adenosyl-L-methionine [mitochondrion] ⇌ S-Adenosyl-L-homocysteine [mitochondrion] + S-Adenosyl-L-methionine [cytosol] | several | - | GENE4064900 or GENE4066817 or GENE4066178 | -
Asparagine/Na+ symporter, mitochondrial | L-Asparagine [cytosol] + Sodium [cytosol] → L-Asparagine [mitochondrion] + Sodium [mitochondrion] | several | - | GENE4062855 | -
Asparagine/H+ symporter, mitochondrial | L-Asparagine [cytosol] + H+ [cytosol] → L-Asparagine [mitochondrion] + H+ [mitochondrion] | several | - | GENE4065087 | -
Aspartate:Na+ symporter, mitochondrial | L-Aspartate [cytosol] + Sodium [cytosol] → L-Aspartate [mitochondrion] + Sodium [mitochondrion] | several | - | - | -
Amino acid transporter (asp-L), mitochondrial | L-Aspartate [cytosol] + H+ [cytosol] → L-Aspartate [mitochondrion] + H+ [mitochondrion] | several | - | GENE4065990 | -
citrulline transport via diffusion, mitochondria | L-Citrulline [cytosol] ⇌ L-Citrulline [mitochondrion] | several | - | - | -
(S)-Dihydroorotate transport via diffusion, mitochondria | (S)-Dihydroorotate [cytosol] ⇌ (S)-Dihydroorotate [mitochondrion] | several | - | - | -
D-lactate transport, mitochondrial | H+ [cytosol] + D-Lactate [cytosol] ⇌ H+ [mitochondrion] + D-Lactate [mitochondrion] | several | - | - | -
ethanol transport to mitochondria (diffusion) | Ethanol [cytosol] ⇌ Ethanol [mitochondrion] | several | - | - | -
butanoyl-CoA transport (mitochondria) | Butanoyl-CoA [mitochondrion] → Butanoyl-CoA [cytosol] | several | - | - | -
FADH2 transport, mitochondria | FADH2 [cytosol] → FADH2 [mitochondrion] | several | - | - | -
FAD transport by free diffusion, mitochondria | FAD [cytosol] → FAD [mitochondrion] | several | - | - | -
formate transport out via proton symport, mitochondrial | Formate [mitochondrion] + H+ [mitochondrion] → Formate [cytosol] + H+ [cytosol] | several | - | GENE4068061 or GENE4068061 or GENE4068061 | -
farnesyl pyrophosphate transport, mitochondria | trans,trans-Farnesyl diphosphate [cytosol] ⇌ trans,trans-Farnesyl diphosphate [mitochondrion] | several | - | - | -
Vacuolar amino acid transporter (gln-L), mitochondrial | L-Glutamine [cytosol] + H+ [cytosol] → L-Glutamine [mitochondrion] + H+ [mitochondrion] | several | - | GENE4065087 | -
Glutamate:gamma-aminobutyrate antiporter, mitochondrial irreversible | 4-Aminobutanoate [cytosol] + L-Glutamate [mitochondrion] → 4-Aminobutanoate [mitochondrion] + L-Glutamate [cytosol] | several | - | GENE4066713 | -
glycolate transport, mitochondria | Glycolate [cytosol] ⇌ Glycolate [mitochondrion] | several | - | - | -
GMP transport, mitochondria | GMP [cytosol] ⇌ GMP [mitochondrion] | several | - | - | -
hydrogen peroxide transport via diffusion, mitochondria | Hydrogen peroxide [cytosol] ⇌ Hydrogen peroxide [mitochondrion] | several | - | - | -
hydrogen transport, mitochondria | H2 [mitochondrion] → H2 [cytosol] | several | - | - | -
hco3 transport, mitochondria | H+ [cytosol] + Bicarbonate [cytosol] → H+ [mitochondrion] + Bicarbonate [mitochondrion] | several | - | - | -
homocysteine transport, mitochondria | L-Homocysteine [cytosol] ⇌ L-Homocysteine [mitochondrion] | several | - | - | -
Hydroxymethylglutaryl-CoA reversible mitochondrial transport | Hydroxymethylglutaryl-CoA [cytosol] → Hydroxymethylglutaryl-CoA [mitochondrion] | several | - | - | -
Vacuolar amino acid transporter (ile-L), mitochondrial | H+ [cytosol] + L-Isoleucine [cytosol] ⇌ H+ [mitochondrion] + L-Isoleucine [mitochondrion] | several | - | GENE4065087 | -
Vacuolar amino acid transporter (leu-L), mitochondrial | H+ [cytosol] + L-Leucine [cytosol] ⇌ H+ [mitochondrion] + L-Leucine [mitochondrion] | several | - | GENE4065087 | -
Dicarboxylate/tricarboxylate carrier (mal:oaa), mitochondrial | L-Malate [mitochondrion] + Oxaloacetate [cytosol] → L-Malate [cytosol] + Oxaloacetate [mitochondrion] | several | - | GENE4063427 or GENE4068104 or GENE4062844 or GENE4064394 | -
5,10-Methenyltetrahydrofolate uptake carrier, mitochondria | H+ [cytosol] + 5,10-Methenyltetrahydrofolate [cytosol] → H+ [mitochondrion] + 5,10-Methenyltetrahydrofolate [mitochondrion] | several | - | GENE4066728 | -
methionine transport, mitochondria | L-Methionine [cytosol] ⇌ L-Methionine [mitochondrion] | several | - | - | -
5,10-Methylenetetrahydrofolate uptake carrier, mitochondria | H+ [mitochondrion] + 5,10-Methylenetetrahydrofolate [mitochondrion] → H+ [cytosol] + 5,10-Methylenetetrahydrofolate [cytosol] | several | - | GENE4066728 | -
nadh transport, mitochondrial | NADH [cytosol] → NADH [mitochondrion] | several | - | - | -
nad transport, mitochondrial | NAD+ [cytosol] → NAD+ [mitochondrion] | several | - | - | -
O2 transport (diffusion) | O2 [cytosol] ⇌ O2 [mitochondrion] | several | - | - | -
Dicarboxylate/tricarboxylate carrier (oaa:icit), mitochondrial | Isocitrate [mitochondrion] + Oxaloacetate [cytosol] → Isocitrate [cytosol] + Oxaloacetate [mitochondrion] | several | - | GENE4063427 or GENE4068104 or GENE4062844 or GENE4064394 | -
protoheme transport (mitochondria) | Protoheme [cytosol] ⇌ Protoheme [mitochondrion] | several | - | - | -
phosphate transport, mitochondrial | H+ [cytosol] + Phosphate [cytosol] → H+ [mitochondrion] + Phosphate [mitochondrion] | several | - | GENE4063842 or GENE4063842 or GENE4063842 | -
palmitoyl-CoA transport (mitochondria) | Palmitoyl-CoA (n-C16:0CoA) [mitochondrion] ⇌ Palmitoyl-CoA (n-C16:0CoA) [cytosol] | several | - | - | -
pantothentate transport, mitochondria | (R)-Pantothenate [cytosol] ⇌ (R)-Pantothenate [mitochondrion] | several | - | - | -
Proline/Na+ symporter, mitochondrial | Sodium [cytosol] + L-Proline [cytosol] → Sodium [mitochondrion] + L-Proline [mitochondrion] | several | - | GENE4062855 or NF | -
Proline/H+ symporter, mitochondrial | H+ [cytosol] + L-Proline [cytosol] → H+ [mitochondrion] + L-Proline [mitochondrion] | several | - | GENE4062855 or NF | -
putrecine:proton symporter (irreversible), mitochondria | H+ [cytosol] + Putrescine [cytosol] → H+ [mitochondrion] + Putrescine [mitochondrion] | several | - | GENE4066713 | -
Selenite transport via diffusion, mitochondria | Selenite [cytosol] ⇌ Selenite [mitochondrion] | several | - | - | -
Neutral amino acid transporter (ser-L), mitochondrial | Sodium [cytosol] + L-Serine [cytosol] → Sodium [mitochondrion] + L-Serine [mitochondrion] | several | - | GENE4062855 | -
Amino acid transporter (ser-L), mitochondrial | H+ [cytosol] + L-Serine [cytosol] → H+ [mitochondrion] + L-Serine [mitochondrion] | several | - | GENE4067293 or GENE4067440 or GENE4067293 or GENE4067440 or GENE4067293 or GENE4067440 | -
Sulfate:Na+ symporter, mitochondrial | Sodium [cytosol] + Sulfate [cytosol] ⇌ Sodium [mitochondrion] + Sulfate [mitochondrion] | several | - | - | -
spermidine:proton antiporter (reversible), mitochondria | H+ [mitochondrion] + Spermidine [cytosol] → H+ [cytosol] + Spermidine [mitochondrion] | several | - | - | -
Tetrahydrofolate uptake carrier, mitochondria | H+ [cytosol] + 5,6,7,8-Tetrahydrofolate [cytosol] → H+ [mitochondrion] + 5,6,7,8-Tetrahydrofolate [mitochondrion] | several | - | GENE4066728 | -
Neutral amino acid transporter (thr-L), mitochondrial | Sodium [cytosol] + L-Threonine [cytosol] → Sodium [mitochondrion] + L-Threonine [mitochondrion] | several | - | GENE4062855 | -
Amino acid transporter (thr-L), mitochondrial | H+ [cytosol] + L-Threonine [cytosol] → H+ [mitochondrion] + L-Threonine [mitochondrion] | several | - | GENE4067293 or GENE4067440 or GENE4067293 or GENE4067440 or GENE4067293 or GENE4067440 | -
Tyrosine permease, mitochondrial | H+ [cytosol] + L-Tyrosine [cytosol] → H+ [mitochondrion] + L-Tyrosine [mitochondrion] | several | - | GENE4065087 | -
udp intracellular transport, mitochondria | UDP [cytosol] → UDP [mitochondrion] | several | - | - | -
Urate permease, mitochondrial | H+ [cytosol] + Urate [cytosol] ⇌ H+ [mitochondrion] + Urate [mitochondrion] | several | - | GENE4068573 or GENE4068573 or GENE4068573 or GENE4068573 or GENE4068573 | -
Urea active transporter, mitochondrial | Sodium [cytosol] + Urea [cytosol] ⇌ Sodium [mitochondrion] + Urea [mitochondrion] | several | - | GENE4066868 or GENE4066868 or GENE4066868 | -
utp transport, mitochondria | UTP [mitochondrion] → UTP [cytosol] | several | - | - | -
Amino acid transporter (val-L), mitochondrial | H+ [cytosol] + L-Valine [cytosol] → H+ [mitochondrion] + L-Valine [mitochondrion] | several | - | GENE4067293 or GENE4067440 or GENE4067293 or GENE4067440 or GENE4067293 or GENE4067440 | -
mm transport diffusion mitochondrial | Methylmalonate [cytosol] ⇌ Methylmalonate [mitochondrion] | several | - | - | -
agm transport diffusion mitochondrial | Agmatine [cytosol] ⇌ Agmatine [mitochondrion] | several | - | - | -
Transport of 3aib D into mitochondria | D-3-Amino-isobutanoate [cytosol] → D-3-Amino-isobutanoate [mitochondrion] | several | - | - | -
Citrate transport mitochondrial | Citrate [cytosol] + Phosphoenolpyruvate [mitochondrion] → Citrate [mitochondrion] + Phosphoenolpyruvate [cytosol] | several | - | - | -
3-Methyl-2-oxobutanoate transport, mitochondria | 3-Methyl-2-oxobutanoate [mitochondrion] → 3-Methyl-2-oxobutanoate [cytosol] | several | - | - | -
arginine transport, mitochondria | L-Arginine [cytosol] → L-Arginine [mitochondrion] | several | - | - | -
mitochondrial basic amino acid transporter, orn for arg-L | L-Arginine [mitochondrion] + L-Ornithine [cytosol] → L-Arginine [cytosol] + L-Ornithine [mitochondrion] | several | - | GENE4062919 or GENE4062919 | -
dicarboxylate transport, mitochondrial | L-Malate [mitochondrion] + Succinate [cytosol] → L-Malate [cytosol] + Succinate [mitochondrion] | several | - | - | -
Succinate/fumarate antiporter, mitochondrial | Fumarate [cytosol] + Succinate [mitochondrion] → Fumarate [mitochondrion] + Succinate [cytosol] | several | - | GENE4062844 or GENE4064173 or GENE4065289 or GENE4063425 or GENE4072362 | -
Neutral amino acid transporter (gly), mitochondrial | Glycine [mitochondrion] + Sodium [mitochondrion] → Glycine [cytosol] + Sodium [cytosol] | several | - | GENE4062855 | -
Amino acid transporter (gly), mitochondrial | Glycine [cytosol] + H+ [cytosol] → Glycine [mitochondrion] + H+ [mitochondrion] | several | - | GENE4067293 or GENE4067440 or GENE4067293 or GENE4067440 or GENE4067293 or GENE4067440 | -

Genes: GENE4066728, GENE4065068, GENE4067960, GENE4064900, GENE4066817, GENE4066178, GENE4062855, GENE4065087, GENE4065990, GENE4068061, GENE4066713, GENE4067293, GENE4067440, GENE4063427, GENE4068104, GENE4062844, GENE4064394, GENE4062919, GENE4063842, NF, GENE4064173, GENE4065289, GENE4063425, GENE4072362, GENE4068573, GENE4066868